De Novo Triacylglycerol Biosynthesis TG(i-21:0/i-24:0/a-13:0) (SMP0041563, PW042467)

Organism: Homo sapiens
Category: Metabolic

Summary
A triglyceride (TG, triacylglycerol, TAG, or triacylglyceride) is an ester derived from glycerol and three fatty acids. Triglycerides are the main constituents of body fat in humans and other animals, as well as vegetable fat. They are also present in the blood to enable the bidirectional transference of adipose fat and blood glucose from the liver, and are a major component of human skin oils. (Wikipedia) De novo biosynthesis of triglycerides is also known as the phosphatidic acid pathway, and it is mainly associated with the liver and adipose tissue. All membrane-localized enzymes are coloured dark green in the image. First, dihydroxyacetone phosphate (or glycerone phosphate) from glycolysis is used by the cytosolic enzyme glycerol-3-phosphate dehydrogenase [NAD(+)] to synthesize sn-glycerol 3-phosphate. Second, the mitochondrial outer membrane enzyme glycerol-3-phosphate acyltransferase esterifies an acyl-group to the sn-1 position of sn-glycerol 3-phosphate to form 1-acyl-sn-glycerol 3-phosphate (lysophosphatidic acid or LPA). The next three steps are localized to the endoplasmic reticulum membrane. The enzyme 1-acyl-sn-glycerol-3-phosphate acyltransferase converts LPA into phosphatidic acid (1,2-diacyl-sn-glycerol 3-phosphate) by esterifying an acyl-group to the sn-2 position of the glycerol backbone. Next, magnesium-dependent phosphatidate phosphatase catalyzes the conversion of phosphatidic acid into diacylglycerol. Last, the enzyme diacylglycerol O-acyltransferase synthesizes triacylglycerol from diacylglycerol and a fatty acyl-CoA.

Steps
1. NADH + Dihydroxyacetone phosphate + Hydrogen Ion => NAD + Glycerol 3-phosphate; catalyst: Glycerol-3-phosphate dehydrogenase [NAD(+)], cytoplasmic (GPD1)
2. Isoheneicosanoyl-CoA + Glycerol 3-phosphate => Coenzyme A + LPA(i-21:0/0:0); catalyst: Glycerol-3-phosphate acyltransferase 1, mitochondrial (GPAM)
3. Isotetracosanoyl-CoA + LPA(i-21:0/0:0) => Coenzyme A + PA(i-21:0/i-24:0); catalyst: 1-acyl-sn-glycerol-3-phosphate acyltransferase alpha (AGPAT1)
4. Water + PA(i-21:0/i-24:0) => DG(i-21:0/i-24:0/0:0) + Phosphate; catalyst: Phosphatidate phosphatase LPIN1 (LPIN1)
5. Anteisotridecanoyl-CoA + DG(i-21:0/i-24:0/0:0) => TG(i-21:0/i-24:0/a-13:0) + Coenzyme A; catalyst: Diacylglycerol O-acyltransferase 1 (DGAT1)

Linked pathways
Glycolysis via Dihydroxyacetone phosphate

Proteins
Glycerol-3-phosphate acyltransferase 1, mitochondrial (GPAM, Q9HCL2); Glycerol-3-phosphate dehydrogenase [NAD(+)], cytoplasmic (GPD1, P21695); 1-acyl-sn-glycerol-3-phosphate acyltransferase alpha (AGPAT1, Q99943); Diacylglycerol O-acyltransferase 1 (DGAT1, O75907); Phosphatidate phosphatase LPIN1 (LPIN1, Q14693)

Metabolites
Anteisotridecanoyl-CoA; Coenzyme A; DG(i-21:0/i-24:0/0:0); Dihydroxyacetone phosphate; Glycerol 3-phosphate; Hydrogen Ion; Isoheneicosanoyl-CoA; Isotetracosanoyl-CoA; LPA(i-21:0/0:0); NAD; NADH; PA(i-21:0/i-24:0); Phosphate; TG(i-21:0/i-24:0/a-13:0); Water

References
PMID 18238778, PMID 21873652, PMID 16214399, PMID 8944226, PMID 24549054, PMID 7772607, PMID 14702039, PMID 17974005